UMP biosynthesis II in an organism or community that the file does not name
Subsystem of Cecum.out.p_ctg.gfa.seq.fa.len.circular.fa.009 (ParkinsonLab/ChickenGIT_modeling), a genome-scale metabolic model of an organism or community that the file does not name. It holds 11 reactions and 4 genes.

1. hydrogen-carbonate:L-glutamine amido-ligase (ADP-forming, carbamate-phosphorylating), EC 6.3.5.5, 2.7.2.9
   H2O + 2 ATP + L-Glutamine + H2CO3 → Phosphate + 2 H+ + 2 ADP + L-Glutamate + Carbamoylphosphate  (cytosol)

2. Carbamoyl-phosphate:L-aspartate carbamoyltransferase, EC 2.1.3.2
   L-Aspartate + Carbamoylphosphate ⇌ Phosphate + H+ + N-Carbamoyl-L-aspartate  (cytosol)
   Genes: Cecum_out_p_ctg_gfa_seq_fa_len_circular__575987_575079

3. (S)-Dihydroorotate amidohydrolase, EC 3.5.2.3
   H2O + S-Dihydroorotate ⇌ H+ + N-Carbamoyl-L-aspartate  (cytosol)
   Genes: Cecum_out_p_ctg_gfa_seq_fa_len_circular__636886_638157

4. rxn07456, EC 6.3.5.5, 2.7.2.9
   2 ATP + NH3 + H2CO3 → Phosphate + 2 H+ + 2 ADP + Carbamoylphosphate  (cytosol)

5. (S)-dihydroorotate:quinone oxidoreductase, EC 1.3.98.1, 1.3.3.1
   S-Dihydroorotate + Ubiquinone-8 → Orotate + Ubiquinol-8  (cytosol)
   Genes: Cecum_out_p_ctg_gfa_seq_fa_len_circular__640837_641739

6. Orotidine-5'-phosphate:diphosphate phospho-alpha-D-ribosyl-transferase, EC 2.4.2.10
   Orotate + PRPP → PPi + H+ + Orotidylic acid  (cytosol)

7. orotidine-5'-phosphate carboxy-lyase (UMP-forming), EC 4.1.1.23
   H+ + Orotidylic acid → UMP + CO2  (cytosol)
   Genes: Cecum_out_p_ctg_gfa_seq_fa_len_circular__638547_639467

8. dihydroorotic acid (menaquinone-8), EC 1.3.98.1, 1.3.3.1
   S-Dihydroorotate + Menaquinone 8 → Orotate + Menaquinol 8  (cytosol)
   Genes: Cecum_out_p_ctg_gfa_seq_fa_len_circular__640837_641739

9. 5-fluorouridine monophosphate:diphosphate phospho-alpha-D-ribosyl-transferase, EC 2.4.2.10
   PRPP + 5-FU → PPi + 5-Fluorouridine monophosphate  (cytosol)

10. Fumarate dependent DHORD, EC 1.3.98.1, 1.3.3.1
   Fumarate + S-Dihydroorotate → Succinate + Orotate  (cytosol)
   Genes: Cecum_out_p_ctg_gfa_seq_fa_len_circular__640837_641739

11. Dihydroorotate dehydrogenase, EC 1.3.98.1, 1.3.3.1
   O2 + S-Dihydroorotate → H2O2 + Orotate  (cytosol)
   Genes: Cecum_out_p_ctg_gfa_seq_fa_len_circular__640837_641739